Glycolysis / Gluconeogenesis in Gardnerella pickettii JCP7719
Subsystem of 1261061.4 (emmamglass/bacterialvaginosis_interactions), a genome-scale metabolic model of Gardnerella pickettii JCP7719. It holds 17 reactions and 24 genes.
The model file names no subsystems; reactions are grouped by the subsystem or pathway that their identifiers have in BiGG, VMH, KEGG or MetaCyc, so a group may be only a fragment of its pathway.
Gene identifiers with a prefix, such as gvg:HMPREF0421_20527, appear to be sequence matches in KEGG and can belong to other species.

reaction | equation | compartment | EC | gene rule | PMID
rxn34240_c: (S)-Lactate:NAD+ oxidoreductase | NAD + L-Lactate <=> NADH + Pyruvate + H+ | cytosol | 1.1.1.27 | gvg:HMPREF0421_20527 or gva:HMPREF0424_0663 | -
rxn35242_c: ATP:pyruvate 2-O-phosphotransferase | ADP + Phosphoenolpyruvate + H+ <=> ATP + Pyruvate | cytosol | 2.7.1.40 | gvg:HMPREF0421_20976 | -
rxn31361_c: pyruvate dehydrogenase E1 component alpha subunit | Pyruvate + TPP + H+ => CO2 + 2-Hydroxyethyl-ThPP | cytosol | 1.2.4.1, 2.2.1.6, 4.1.1.1 | gvg:HMPREF0421_20896 | -
rxn38097_c: 1,6-Diphosphofructose aldolase | 1,6-di-O-phosphonato-beta-D-fructofuranose <=> Glycerone-phosphate + Glyceraldehyde3-phosphate | cytosol | 4.1.2.13 | gvg:HMPREF0421_20056 | -
rxn33035_c: Triosephosphate Isomerase | Glyceraldehyde3-phosphate <=> Glycerone-phosphate | cytosol | 5.3.1.1 | gvg:HMPREF0421_20768 | -
rxn38113_c: 3-phosphoglyceraldehyde dehydrogenase | NAD + Phosphate + Glyceraldehyde3-phosphate <=> NADH + H+ + 1,3-Bisphospho-D-glycerate | cytosol | 1.2.1.12, 1.2.1.59 | gvg:HMPREF0421_21168 | -
rxn38257_c: 3-PGK | 3-Phosphoglycerate + ATP <=> 1,3-Bisphospho-D-glycerate + ADP | cytosol | 2.7.2.3 | dsd:GD606_04755 or gvg:HMPREF0421_20767 | -
rxn35234_c: 2-Phospho-D-glycerate 2,3-phosphomutase | 3-Phosphoglycerate <=> 2-Phospho-D-glycerate | cytosol | 5.4.2.1, 5.4.2.11, 5.4.2.12 | bths:CNY62_11350 or mib:UY43_C0001G0586 or kbs:EPA93_10980 or bcho:BcFMB_06125 or gvg:HMPREF0421_20538 | -
rxn37953_c: 14-3-2-protein | 2-Phospho-D-glycerate <=> H2O + Phosphoenolpyruvate | cytosol | 4.2.1.11 | gvg:HMPREF0421_20718 | -
rxn15095_c: Alpha-D-Glucose-1-Phosphate Phosphohydrolase | H2O + Glucose-1-phosphate => Phosphate + ALPHA-D-GLUCOSE | cytosol | 3.1.3.10 | gvh:HMPREF9231_1023 | -
rxn38359_c: ATP:alpha-D-glucose 6-phosphotransferase | ATP + ALPHA-D-GLUCOSE <=> ADP + H+ + 6-O-phosphonato-alpha-D-glucopyranose | cytosol | 2.7.1.1, 2.7.1.2 | gvg:HMPREF0421_20897 or pmo:Pmob_0855 or gvg:HMPREF0421_20174 | -
rxn38399_c: RXN-6182 | 6-O-phosphonato-alpha-D-glucopyranose <=> 6-O-phosphonato-beta-D-fructofuranose | cytosol | 5.3.1.9 | gvh:HMPREF9231_0314 | -
rxn38034_c: ALCOHOL-DEHYDROG-RXN | Ethanol + NAD <=> Acetaldehyde + NADH + H+ | cytosol | 1.1.1.1, 1.1.1.71 | gvg:HMPREF0421_20841 or gvh:HMPREF9231_0240 | -
rxn33404_c: Glucokinase | ATP + beta-D-Glucose <=> ADP + H+ + beta-D-Glucose 6-phosphate | cytosol | 2.7.1.1, 2.7.1.2 | gvg:HMPREF0421_20897 or pmo:Pmob_0855 or gvg:HMPREF0421_20174 | -
rxn34220_c: Glucose-6-Phosphate Isomerase | D-glucose-6-phosphate <=> beta-D-Glucose 6-phosphate | cytosol | 5.1.3.15, 5.3.1.9 | gvh:HMPREF9231_0314 | -
rxn33486_c: Glucose-6-Phosphate Isomerase | beta-D-Glucose 6-phosphate <=> D-fructose-6-phosphate | cytosol | 5.3.1.9 | gvh:HMPREF9231_0314 | -
rxn33867_c: Phosphoglucomutase | Glucose-1-phosphate <=> D-glucose-6-phosphate | cytosol | 5.4.2.2, 5.4.2.5 | gvg:HMPREF0421_20388 or stur:STURON_00823 | -